One subsystem of KBase model GCF_000281175.1, a genome-scale metabolic model of Caldilinea aerophila DSM 14535 = NBRC 104270: 5 reactions and 8 genes.
The model file names no subsystems; reactions are grouped by the subsystem or pathway that their identifiers have in BiGG, VMH, KEGG or MetaCyc, so a group may be only a fragment of its pathway.

1. D-erythrose 4-phosphate:NAD+ oxidoreductase, EC 1.2.1.72
   H2O + NAD + D-Erythrose4-phosphate -> NADH + 2 H+ + 4-Phosphoerythronate  (cytosol)
   Genes: CLDAP_RS01860

2. Pyridoxamine-5'-phosphate:oxygen oxidoreductase (deaminating), EC 1.4.3.5
   H2O + O2 + Pyridoxamine phosphate -> NH3 + Pyridoxal phosphate + H2O2  (cytosol)
   Genes: CLDAP_RS06830

3. O-Phospho-4-hydroxy-L-threonine phospho-lyase (adding water), EC 4.2.3.1
   H2O + 4-(Phosphonooxy)-threonine -> Phosphate + 4-Hydroxy-L-threonine  (cytosol)
   Genes: CLDAP_RS15805 and CLDAP_RS13830 and CLDAP_RS11880 and CLDAP_RS10145

4. Pyridoxal 5-phosphate synthase
   L-Glutamine + Glyceraldehyde3-phosphate + D-Ribulose5-phosphate -> 3 H2O + Phosphate + Pyridoxal phosphate + L-Glutamate + H+  (cytosol)
   Genes: CLDAP_RS07875 or CLDAP_RS03350

5. Pyridoxine 5-phosphate:oxygen oxidoreductase (deaminating), EC 1.4.3.5
   O2 + Pyridoxine phosphate -> Pyridoxal phosphate + H2O2  (cytosol)
   Genes: CLDAP_RS06830

Subsystem: Vitamin B6 metabolism